AGORA2 Streptococcus mutans SM4: Tetrahydrobiopterin metabolism
Organism: Streptococcus mutans SM4
4 reactions and 4 genes.

- 6,7-dihydrobiopterin + proton + Nicotinamide adenine dinucleotide - reduced -> Nicotinamide adenine dinucleotide + 5,6,7,8-tetrahydrobiopterin in the cytosol. 6, 7-Dihydropteridine Reductase (EC 1.5.1.34), encoded by SMU97_RS06320 or SMU97_RS05960.
- GTP + Water -> 7,8-dihydroneopterin 3-triphosphate(4-) + Formate + proton in the cytosol. GTP Cyclohydrolase I (EC 3.5.4.16), encoded by 857109.3.330_1.peg.
- 7,8-dihydroneopterin 3-triphosphate(4-) -> 6-pyruvoyl-5,6,7,8-tetrahydropterin + triphosphate(5-) in the cytosol. 6-Pyruvoyltetrahydropterin Synthase (EC 4.2.3.12), encoded by WP_002266457.1.
- 6,7-dihydrobiopterin + proton + Nicotinamide adenine dinucleotide phosphate - reduced -> Nicotinamide adenine dinucleotide phosphate + 5,6,7,8-tetrahydrobiopterin in the cytosol. NADPH:6, 7-Dihydropteridine Oxidoreductase Ec:1.5.1.34, encoded by SMU97_RS05960 or SMU97_RS06320.